Cardiolipin Biosynthesis CL(i-15:0/16:0/18:0/18:2(9Z,11Z)) (SMP0235933)

Organism: Homo sapiens
Category: Metabolite Pathway / Metabolic

Description:
Cardiolipin (CL) is an important component of the inner mitochondrial membrane where it constitutes about 20% of the total lipid composition. It is essential for the optimal function of numerous enzymes that are involved in mitochondrial energy metabolism (Wikipedia). Cardiolipin biosynthesis occurs mainly in the mitochondria, but there also exists an alternative synthesis route for CDP-diacylglycerol that takes place in the endoplasmic reticulum. This second route may supplement this pathway. All membrane-localized enzymes are coloured dark green in the image. First, dihydroxyacetone phosphate (or glycerone phosphate) from glycolysis is used by the cytosolic enzyme glycerol-3-phosphate dehydrogenase [NAD(+)] to synthesize sn-glycerol 3-phosphate. Second, the mitochondrial outer membrane enzyme glycerol-3-phosphate acyltransferase esterifies an acyl-group to the sn-1 position of sn-glycerol 3-phosphate to form 1-acyl-sn-glycerol 3-phosphate (lysophosphatidic acid or LPA). Third, the enzyme 1-acyl-sn-glycerol-3-phosphate acyltransferase converts LPA into phosphatidic acid (PA or 1,2-diacyl-sn-glycerol 3-phosphate) by esterifying an acyl-group to the sn-2 position of the glycerol backbone. PA is then transferred to the inner mitochondrial membrane to continue cardiolipin synthesis. Fourth, magnesium-dependent phosphatidate cytidylyltransferase catalyzes the conversion of PA into CDP-diacylglycerol. Fifth, CDP-diacylglycerol--glycerol-3-phosphate 3-phosphatidyltransferase synthesizes phosphatidylglycerophosphate (PGP). Sixth, phosphatidylglycerophosphatase and protein-tyrosine phosphatase dephosphorylates PGP to form phosphatidylglycerol (PG). Last, cardiolipin synthase catalyzes the synthesis of cardiolipin by transferring a phosphatidyl group from a second CDP-diacylglycerol to PG. It requires a divalent metal cation cofactor.

Reactions among these elements:
1. Dihydroxyacetone phosphate + NADH => Glycerol 3-phosphate + NAD; catalysed by Glycerol-3-phosphate dehydrogenase [NAD(+)], cytoplasmic (GPD1)
2. Isopentadecanoyl-CoA + Glycerol 3-phosphate => Coenzyme A + LysoPA(i-15:0/0:0); catalysed by Glycerol-3-phosphate acyltransferase

Proteins:
Glycerol-3-phosphate dehydrogenase [NAD(+)], cytoplasmic (GPD1, P21695); 1-Acyl-sn-glycerol-3-phosphate acyltransferase epsilon (AGPAT5, Q9NUQ2); Phosphatidate cytidylyltransferase 2 (CDS2, O95674); CDP-diacylglycerol--glycerol-3-phosphate 3-phosphatidyltransferase, mitochondrial (PGS1, Q32NB8); Phosphatidylglycerophosphatase and protein-tyrosine phosphatase 1 (PTPMT1, Q8WUK0); Cardiolipin synthase (CRLS1, Q9UJA2); Glycerol-3-phosphate acyltransferase

Genes in the diagram:
GPAM

Metabolites:
Coenzyme A; Cytidine monophosphate; Cytidine triphosphate; Dihydroxyacetone phosphate; Glycerol 3-phosphate; Hydrogen Ion; Isopentadecanoyl-CoA; LysoPA(i-15:0/0:0); NAD; NADH; PA(i-15:0/16:0); PG(16:0/16:0); Phosphate; Pyrophosphate; Water

References:
PMID 16678169, PMID 21173190, PMID 22409430, PMID 18238778, PMID 16460752, PMID 24549054, PMID 7772607, PMID 14702039, PMID 17974005